Glycolysis/gluconeogenesis in Brachyspira pilosicoli P43 6 78
Subsystem of AGORA2 Brachyspira pilosicoli P43 6 78, a genome-scale metabolic model of Brachyspira pilosicoli P43 6 78, version 2.01. It holds 33 reactions and 54 genes.

reaction | equation | compartment | EC | gene rule | PMID
6-phospho-beta-glucosidase | H2O + Salicin 6-phosphate → 2-(Hydroxymethyl)phenol + D-Glucose 6-phosphate | cytosol | 3.2.1.86 | BPP43_RS06595 or WP_013244361.1 or BPP43_RS07395 or WP_013244566.1 | -
alpha-D-Glucose 6-phosphate ketol-isomerase | D-Glucose 6-phosphate ⇌ beta-D-glucose 6-phosphate | cytosol | 5.3.1.9 | WP_015274343.1 or BPP43_RS04830 | -
beta-D-Glucose 6-phosphate ketol-isomerase | beta-D-glucose 6-phosphate ⇌ D-Fructose 6-phosphate | cytosol | 5.3.1.9 | BPP43_RS04830 or WP_015274343.1 | -
Phosphofructokinase | ATP + D-Fructose 6-phosphate → ADP + D-Fructose 1,6-bisphosphate + H+ | cytosol | 2.7.1.11 | BPP43_RS09970 or WP_013243849.1 | -
Fructose-Bisphosphate Aldolase | D-Fructose 1,6-bisphosphate ⇌ Dihydroxyacetone phosphate + Glyceraldehyde 3-phosphate | cytosol | 4.1.2.13 | BPP43_RS06720 | -
Triose-Phosphate Isomerase | Dihydroxyacetone phosphate ⇌ Glyceraldehyde 3-phosphate | cytosol | 5.3.1.1 | BPP43_RS11135 | -
Glyceraldehyde-3-Phosphate Dehydrogenase | Glyceraldehyde 3-phosphate + NAD+ + phosphate ⇌ 3-Phospho-D-glyceroyl phosphate + H+ + NADH | cytosol | 1.2.1.12, 1.2.1.59 | BPP43_RS00950 | -
Diphosphoglyceromutase | 3-Phospho-D-glyceroyl phosphate ⇌ 2,3-bisphosphonato-D-glycerate(5-) + H+ | cytosol | 5.4.2.4 | BPP43_RS02385 | -
Phosphoglycerate Kinase | 3-Phospho-D-glycerate + ATP ⇌ 3-Phospho-D-glyceroyl phosphate + ADP | cytosol | 2.7.2.3 | BPP43_RS00945 or WP_015273895.1 | -
Fructose-Bisphosphatase | D-Fructose 1,6-bisphosphate + H2O → D-Fructose 6-phosphate + phosphate | cytosol | 3.1.3.11 | BPP43_RS10105 or (WP_015274859.1 or BPP43_RS09995 or WP_015274857.1) | -
Glucose-6-Phosphate Isomerase | D-Glucose 6-phosphate ⇌ D-Fructose 6-phosphate | cytosol | 5.3.1.9 | BPP43_RS04830 or WP_015274343.1 | -
phosphoglucomutase | beta D-Glucose 1-phosphate ⇌ beta-D-glucose 6-phosphate | cytosol | 5.4.2.2 | BPP43_RS00875 or BPP43_RS00875 | -
Phosphoglucomutase | D-Glucose 1-phosphate ⇌ D-Glucose 6-phosphate | cytosol | 5.4.2.2, 5.4.2.5, 5.4.2.8 | (WP_015274734.1 or BPP43_RS08710) or BPP43_RS00875 | -
Salicin 6 phosphate glucohydrolase | H2O + Salicin 6-phosphate → 2-(Hydroxymethyl)phenol + beta-D-glucose 6-phosphate | cytosol | 3.2.1.86 | (BPP43_RS07395 or WP_013244566.1 or WP_013244361.1 or BPP43_RS06595) or (BPP43_RS06595 or WP_013244361.1 or BPP43_RS07395 or WP_013244566.1) | -
Arbutin 6-phosphate glucohydrolase | Arbutin 6-phosphate + H2O → D-Glucose 6-phosphate + Hydroquinone | cytosol | 3.2.1.86 | BPP43_RS07395 or WP_013244566.1 or WP_013244361.1 or BPP43_RS06595 | -
Arbutin 6-phosphate glucohydrolase | Arbutin 6-phosphate + H2O → beta-D-glucose 6-phosphate + Hydroquinone | cytosol | 3.2.1.86 | (WP_013244566.1 or BPP43_RS07395 or WP_013244361.1 or BPP43_RS06595) or (WP_013244566.1 or BPP43_RS07395 or WP_013244361.1 or BPP43_RS06595) | -
alpha-D-Hexose 1-phosphate 1,6-phosphomutase | alpha-D-Hexose 1-phosphate ⇌ alpha-D-Hexose 6-phosphate | cytosol | - | BPP43_RS00875 | -
alcohol dehydrogenase (ethanol) | Ethanol + NAD+ ⇌ Acetaldehyde + H+ + NADH | cytosol | 1.1.1.1, 1.1.1.71 | (BPP43_RS10695 or WP_013244005.1 or WP_015273852.1 or WP_015274780.1 or BPP43_RS00565 or WP_013243738.1 or BPP43_RS06415 or BPP43_RS10520 or BPP43_RS09150) or (BPP43_RS00565 or BPP43_RS06415 or WP_013243738.1 or BPP43_RS09150 or BPP43_RS10520 or WP_013244005.1 or BPP43_RS10695 or WP_015273852.1 or WP_015274780.1) | -
Aldehyde Dehydrogenase (Acetaldehyde, NAD) | Acetaldehyde + H2O + NAD+ → Acetate + 2 H+ + NADH | cytosol | 1.2.1.3, 1.2.1.5 | BPP43_RS03770 | -
Acetyl Coenzyme A Synthetase | Acetate + ATP + CoA → Acetyl-CoA + AMP + Diphosphate | cytosol | 6.2.1.1 | - | -
6-phospho-beta-glucosidase | 6-Phospho-beta-D-glucosyl-(1,4)-D-glucose + H2O → D-Glucose 6-phosphate + D-glucose | cytosol | 3.2.1.86 | (BPP43_RS06595 or BPP43_RS07395 or WP_013244566.1 or WP_013244361.1) or (WP_013244566.1 or BPP43_RS07395 or WP_013244361.1 or BPP43_RS06595) | -
aldose 1-epimerase (glucose), reversible | beta D-glucose ⇌ D-glucose | cytosol | 5.1.3.3 | BPP43_RS11050 or BPP43_RS04930 | -
Hexokinase (D-Glucose:ATP) | ATP + D-glucose → ADP + D-Glucose 6-phosphate + H+ | cytosol | 2.7.1.1, 2.7.1.2 | BPP43_RS06050 | -
Enolase | D-Glycerate 2-phosphate ⇌ H2O + Phosphoenolpyruvate | cytosol | 4.2.1.11 | BPP43_RS06535 or BPP43_RS06400 | -
Pyruvate Kinase | ADP + H+ + Phosphoenolpyruvate → ATP + Pyruvate | cytosol | 2.7.1.40 | BPP43_RS00310 or WP_013243490.1 | -
L-Lactate Dehydrogenase | L-lactate + NAD+ ⇌ H+ + NADH + Pyruvate | cytosol | 1.1.1.27 | (BPP43_RS06585 or WP_015274164.1 or BPP43_RS03355 or BPP43_RS00265) or (BPP43_RS00265 or WP_015274164.1 or BPP43_RS03355 or BPP43_RS06585) | -
fructose-1-phosphate kinase | ATP + D-Fructose 1-phosphate → ADP + D-Fructose 1,6-bisphosphate + H+ | cytosol | 2.7.1.56 | ((WP_014933990.1 or BPP43_RS08870) and unknown gene) or (BPP43_RS07860 or BPP43_RS02280 or WP_013243093.1 or WP_015274643.1) | -
glucose-1-phosphate adenylyltransferase | ATP + D-Glucose 1-phosphate + H+ → ADP alpha-D-glucoside(2-) + Diphosphate | cytosol | 2.7.7.27 | (BPP43_RS03080 or WP_013245226.1) and unknown gene | -
ATPD-glucose 6-phosphotransferase | ATP + beta D-glucose → ADP + beta-D-glucose 6-phosphate + H+ | cytosol | 2.7.1.1 | BPP43_RS06050 | -
Phosphoenolpyruvate Carboxykinase (GTP) | GTP + Oxaloacetate → CO2 + GDP + Phosphoenolpyruvate | cytosol | 4.1.1.32 | BPP43_RS04690 or (WP_013244638.1 or BPP43_RS06220) | -
Phosphofructokinase | ATP + D-Tagatose 6-phosphate → ADP + H+ + D-Tagatose 1,6-biphosphate | cytosol | 2.7.1.11 | ((BPP43_RS08870 or WP_014933990.1) and unknown gene) or (BPP43_RS09970 or WP_013243849.1) or (WP_015274643.1 or WP_013243093.1 or BPP43_RS02280 or BPP43_RS07860) | -
Phosphoglycerate Mutase | D-Glycerate 2-phosphate ⇌ 3-Phospho-D-glycerate | cytosol | 5.4.2.1, 5.4.2.11, 5.4.2.12 | BPP43_RS09540 | -
D-Glyceraldehyde:NAD+ Oxidoreductase Ec:1.2.1.3 | D-Glyceraldehyde + H2O + NAD+ ⇌ D-glycerate + 2 H+ + NADH | cytosol | 1.2.1.3 | BPP43_RS03770 | -

Genes: BPP43_RS06595, WP_013244361.1, BPP43_RS07395, WP_013244566.1, BPP43_RS00875, BPP43_RS10695, WP_013244005.1, WP_015273852.1, WP_015274780.1, BPP43_RS00565, WP_013243738.1, BPP43_RS06415, BPP43_RS10520, BPP43_RS09150, BPP43_RS03770, BPP43_RS02385, BPP43_RS06535, BPP43_RS06400, BPP43_RS06720, BPP43_RS10105, WP_015274859.1, BPP43_RS09995, WP_015274857.1, WP_014933990.1, BPP43_RS08870, BPP43_RS07860, BPP43_RS02280, WP_013243093.1, WP_015274643.1, WP_015274343.1, BPP43_RS04830, BPP43_RS11050, BPP43_RS04930, BPP43_RS00950, BPP43_RS03080, WP_013245226.1, BPP43_RS06050, BPP43_RS06585, WP_015274164.1, BPP43_RS03355, BPP43_RS00265, BPP43_RS04690, WP_013244638.1, BPP43_RS06220, BPP43_RS09970, WP_013243849.1, BPP43_RS00945, WP_015273895.1, BPP43_RS09540, WP_015274734.1, BPP43_RS08710, BPP43_RS00310, WP_013243490.1, BPP43_RS11135